A KEGG organism pathway
Organism: Verrucomicrobia bacterium IMCC26134 (Prokaryotes > Bacteria > Verrucomicrobiota > unclassified Verrucomicrobia)
Projected from a reference pathway through KEGG orthologs, so not all of it need apply to this organism.

[Reaction sequence 1]
Step 1: Sulfate => Adenylyl sulfate. ATP + Sulfate <=> Diphosphate + Adenylyl sulfate (R00529, EC 2.7.7.4). Catalysed by sulfate adenylyltransferase subunit 1: IMCC26134_10380; sulfate adenylyltransferase subunit 2: IMCC26134_10385.
Step 2: Adenylyl sulfate => 3'-Phosphoadenylyl sulfate. ATP + Adenylyl sulfate <=> ADP + 3'-Phosphoadenylyl sulfate (R00509, EC 2.7.1.25). Catalysed by adenylylsulfate kinase: IMCC26134_10390.
Step 3: 3'-Phosphoadenylyl sulfate => Sulfite. Thioredoxin + 3'-Phosphoadenylyl sulfate <=> Thioredoxin disulfide + Sulfite + Adenosine 3',5'-bisphosphate (R02021, EC 1.8.4.8). Catalysed by phosphoadenosine phosphosulfate reductase: IMCC26134_02775.
Step 4: Sulfite => Hydrogen sulfide. Hydrogen sulfide + 3 NADP+ + 3 H2O <=> Sulfite + 3 NADPH + 3 H+ (R00858, EC 1.8.1.2). Catalysed by sulfite reductase (NADPH) flavoprotein alpha-component: IMCC26134_09815; sulfite reductase (NADPH) hemoprotein beta-component: IMCC26134_03885.

[Further reactions]
Hydrogen sulfide => L-Cysteine. O-Acetyl-L-serine + Hydrogen sulfide <=> L-Cysteine + Acetate (R00897, EC 2.5.1.47). Catalysed by cysteine synthase: IMCC26134_04280.

The pathway described above: Sulfur cycle - Verrucomicrobia bacterium IMCC26134
KEGG pathway vba01320
Class: Pathway map

[Modules complete in this genome]
Cysteine biosynthesis, serine => cysteine (M00021)
Assimilatory sulfate reduction, sulfate => H2S (M00176)
